Organism: Saccharomyces cerevisiae
Category: Metabolite Pathway / Metabolic

Description
The biosynthesis of cardiolipin (CL) begins in the endoplasmic reticulum. Glycerone phosphate interacts with an NADPH resulting in the release of NADP and glycerol 3-phosphate. Glycerol 3-phosphate reacts with glycerol-3-phosphate O-acyltransferase resulting in the release of 1-acyl-sn-glycerol 3-phosphate (lysophosphatidic acid or LysoPA). The resulting compound reacts with an acyl-CoA via lysophosphatidate acyltransferase, resulting in the release of a phosphatidic acid (PA or 1,2-diacyl-sn-glycerol 3-phosphate). Phosphatidic acid is transported to the mitochondrial outer membrane. Once in, it gets transported into the mitochondrial inner membrane. The phosphatidic acid reacts with cytidine triphosphate through a phosphatidate cytidyltransferase resulting in the release of a CDP-diacylglycerol (CDP-DG). The resulting compound reacts with a glycerol 3-phosphate through a CDP-diacylglycerol-glycerol-3-phosphate 3-phosphatidyltransferase resulting in the release of cytidine monophosphate and phosphatidylglycerophosphate (PGP). PGP reacts with phosphatidylglycerophosphatase GEP4 resulting in the release of phosphatidylglycerol (PG). PG reacts with a CDP-DG through a cardiolipin synthase resulting in the release of CL and cytidine monophosphate. Cardiolipin remodelling begins with the removal of an acyl chain to form 1-monolysocardiolipin (1-MLCL) via the lipase Cld1p. This is followed by the enzyme Taz1p transferring an acyl chain from a phospholipid (e.g. phosphatidylcholine) to reform cardiolipin.

Reactions
1. Hydrogen Ion + Glycerone phosphate + NADPH => NADP + Glycerol 3-phosphate
2. (2E)-Hexadecenoyl-CoA + Glycerol 3-phosphate => Coenzyme A + 1-palmitoylglycerol 3-phosphate; catalysed by Glycerol-3-phosphate O-acyltransferase (GPT2, SCT1)
3. Palmityl-CoA + 1-palmitoylglycerol 3-phosphate => Coenzyme A + PA(12:0/14:1(9Z)); catalysed by oleoyl-CoA: lysophosphatidate acyltransferase (LOA1, ALE1, TGL4, SLC1, TGL5)
4. Transport: PA(12:0/14:1(9Z)) [Mitochondrial Outer Membrane] => PA(12:0/14:1(9Z)) [Inner Membrane]; transporter: Ups1/Mdm35p heterodimer (UPS1, MDM35)
5. Transport: PA(12:0/14:1(9Z)) [Endoplasmic Reticulum] => PA(12:0/14:1(9Z)) [Mitochondrial Outer Membrane]; transporter: ERMES COMPLEX (MMM1, MDM12, MDM10, MDM34)
6. PA(12:0/14:1(9Z)) + Cytidine triphosphate + Hydrogen Ion => CDP-DG(12:0/14:1(9Z)) + Pyrophosphate; catalysed by Phosphatidate cytidylyltransferase (CDS1, TAM41); EC 2.7.7.41
7. CDP-DG(12:0/14:1(9Z)) + Glycerol 3-phosphate => Cytidine monophosphate + PGP(16:0/16:0) + Hydrogen Ion; catalysed by CDP-diacylglycerol--glycerol-3-phosphate 3-phosphatidyltransferase (PGS1); EC 2.7.8.5
8. Water + PGP(16:0/16:0) => PG(16:0/16:0) + Phosphate; catalysed by Phosphatidylglycerophosphatase GEP4, mitochondrial (GEP4); EC 3.1.3.27
9. PG(16:0/16:0) + CDP-DG(14:1(11Z)/22:0) => Cytidine monophosphate + Hydrogen Ion + CL(12:0/14:1(9Z)/14:1(11Z)/22:0); catalysed by Cardiolipin synthase (CMP-forming) (CRD1); EC 2.7.8.41
10. CL(12:0/14:1(9Z)/14:1(11Z)/22:0) => CL(12:0/14:1(9Z)/14:1(11Z)/22:0) (the change is not specified)
11. CL(12:0/14:1(9Z)/14:1(11Z)/22:0) => 1-MLCL(0:0/16:0/16:0/16:0); catalysed by lipase Cldp1 (CENPK1137D_3078)
12. 1-MLCL(0:0/16:0/16:0/16:0) => 2-MLCL(16:0/16:0/16:0/0:0)
13. 2-MLCL(16:0/16:0/16:0/0:0) => 2-MLCL(16:0/16:0/16:0/0:0) (the change is not specified)
14. 2-MLCL(16:0/16:0/16:0/0:0) => CL(12:0/14:1(9Z)/14:1(11Z)/22:0); catalysed by transacylase Taz1p (CENPK1137D_1833)

Proteins
Glycerol-3-phosphate O-acyltransferase 2 (GPT2, P36148); Glycerol-3-phosphate O-acyltransferase 1 (SCT1, P32784); acyl-CoA:lyso-phospholipid acyltransferase (ALE1, Q08548); Probable 1-acyl-sn-glycerol-3-phosphate acyltransferase (SLC1, P33333); Lipase 4 (TGL4, P36165); Lysophosphatidic acid:oleoyl-CoA acyltransferase 1 (LOA1, Q06508); Lipase 5 (TGL5, Q12043); CDP-diacylglycerol--glycerol-3-phosphate 3-phosphatidyltransferase (PGS1, P25578); Phosphatidate cytidylyltransferase, mitochondrial (TAM41, P53230); Phosphatidylglycerophosphatase GEP4, mitochondrial (GEP4, P38812); Protein UPS1, mitochondrial (UPS1, Q05776); Mitochondrial distribution and morphology protein 34 (MDM34, P53083); Phosphatidate cytidylyltransferase (CDS1, P38221); Mitochondrial distribution and morphology protein 35 (MDM35, O60200); Maintenance of mitochondrial morphology protein 1 (MMM1, P41800); Mitochondrial distribution and morphology protein 10 (MDM10, P18409); Mitochondrial distribution and morphology protein 12 (MDM12, Q92328); Cardiolipin synthase (CMP-forming) (CRD1, Q07560); lipase Cldp1 (CENPK1137D_3078, N1P9W4); transacylase Taz1p (CENPK1137D_1833, N1NWI7)

Metabolites
(2E)-Hexadecenoyl-CoA; 1-MLCL(0:0/16:0/16:0/16:0); 1-palmitoylglycerol 3-phosphate; 2-MLCL(16:0/16:0/16:0/0:0); CDP-DG(12:0/14:1(9Z)); CDP-DG(14:1(11Z)/22:0); CL(12:0/14:1(9Z)/14:1(11Z)/22:0); Coenzyme A; Cytidine monophosphate; Cytidine triphosphate; Glycerol 3-phosphate; Glycerone phosphate; Hydrogen Ion; NADP; NADPH; PA(12:0/14:1(9Z)); PG(16:0/16:0); PGP(16:0/16:0); Palmityl-CoA; Phosphate; Pyrophosphate; Water

References
PMID 8196651, PMID 7961476, PMID 15210723, PMID 7476212, PMID 8789261, PMID 9169874, PMID 11544256, PMID 8196765, PMID 24374639, PMID 7608137, PMID 1332308, PMID 8972579, PMID 8203164

Pathway: Cardiolipin Biosynthesis CL(12:0/14:1(9Z)/14:1(11Z)/22:0) (SMP0005785, PW006583)